Path2Models BMID000000141187: Streptomycin biosynthesis
Organism: Synechococcus sp. (strain CC9902)
7 reactions and 13 genes.
The model assigns no subsystems; reactions are grouped by the KEGG pathway of their KEGG reaction, so a group may be only a fragment of its pathway. Arrows are two-way because the pipeline did not curate directions.

1. ATP:D-glucose 6-phosphotransferase (MNXR2720_i), EC 2.7.1.1, 2.7.1.2
   H(+) + beta-D-glucose 6-phosphate(2-) + ADP <-> ATP + D-glucopyranose  (intracellular)
   Genes: Syncc9902_0926 or Syncc9902_0933

2. 1D-myo-Inositol 3-phosphate phosphohydrolase (MNXR3546_i), EC 3.1.3.25
   H2O + 1D-myo-inositol 3-phosphate(2-) <-> myo-inositol + phosphate  (intracellular)
   Genes: Syncc9902_1086

3. dTDP-6-deoxy-L-talose:NADP+ 4-oxidoreductase (MNXR19172_i), EC 1.1.1.133, 1.1.1.134
   H(+) + dTDP-4-dehydro-6-deoxy-L-mannose(2-) + NADPH <-> NADP(+) + dTDP-6-deoxy-beta-L-mannose  (intracellular)
   Genes: Syncc9902_0085 or Syncc9902_0635 or MetaCyc_GJCI_645_MONOMER

4. dTDP-4-dehydro-6-deoxy-D-glucose 3,5-epimerase (MNXR20325_i), EC 5.1.3.13
   dTDP-4-dehydro-6-deoxy-L-mannose(2-) <-> dTDP-4-dehydro-6-deoxy-alpha-D-glucose  (intracellular)
   Genes: Syncc9902_0636 or MetaCyc_GJCI_646_MONOMER

5. dTDPglucose 4,6-hydro-lyase (MNXR5009_i), EC 4.2.1.46
   H2O + dTDP-4-dehydro-6-deoxy-alpha-D-glucose <-> dTDP-alpha-D-glucose  (intracellular)
   Genes: Syncc9902_0634 or MetaCyc_GJCI_644_MONOMER

6. dTTP:alpha-D-glucose-1-phosphate thymidylyltransferase (MNXR31449_i), EC 2.7.7.24, 2.7.7.33
   H(+) + diphosphate(3-) + dTDP-alpha-D-glucose <-> H(+) + dTTP(3-) + alpha-D-glucose 1-phosphate(2-)  (intracellular)
   Genes: Syncc9902_0637 or MetaCyc_GJCI_647_MONOMER

7. alpha-D-Glucose 1-phosphate 1,6-phosphomutase (MNXR53829_i), EC 5.4.2.2, 5.4.2.5
   beta-D-glucose 6-phosphate(2-) <-> alpha-D-glucose 1-phosphate(2-)  (intracellular)
   Genes: Syncc9902_0392

Genes: Syncc9902_0926, Syncc9902_0933, Syncc9902_1086, Syncc9902_0085, Syncc9902_0635, MetaCyc_GJCI_645_MONOMER, Syncc9902_0636, MetaCyc_GJCI_646_MONOMER, Syncc9902_0634, MetaCyc_GJCI_644_MONOMER, Syncc9902_0637, MetaCyc_GJCI_647_MONOMER, Syncc9902_0392